Pathway: O-Antigen nucleotide sugar biosynthesis - Dysgonomonas sp. HDW5B
KEGG pathway dyh00541
Organism: Dysgonomonas sp. HDW5B (Prokaryotes > Bacteria > Bacteroidota > Dysgonomonas)
Genes are placed on KEGG's reference pathway by orthology. The organism may not use every step.
Only part of this genome's gene assignments is listed here.
Class: Metabolism > Glycan biosynthesis and metabolism

CMP-KDO biosynthesis, ribulose-5P => CMP-KDO (module M00063, complete in this genome):
(1) D-Ribulose 5-phosphate <=> D-Arabinose 5-phosphate. D-Arabinose 5-phosphate <=> D-Ribulose 5-phosphate (R01530, EC 5.3.1.13). Catalysed by arabinose-5-phosphate isomerase: G7051_07575.
(2) D-Arabinose 5-phosphate => 3-Deoxy-D-manno-octulosonate 8-phosphate. 3-Deoxy-D-manno-octulosonate 8-phosphate + Orthophosphate <=> Phosphoenolpyruvate + D-Arabinose 5-phosphate + H2O (R03254, EC 2.5.1.55). Catalysed by 2-dehydro-3-deoxyphosphooctonate aldolase (KDO 8-P synthase): kdsA (G7051_16585).
(3) 3-Deoxy-D-manno-octulosonate 8-phosphate => 3-Deoxy-D-manno-octulosonate. 3-Deoxy-D-manno-octulosonate 8-phosphate + H2O <=> 3-Deoxy-D-manno-octulosonate + Orthophosphate (R03350, EC 3.1.3.45). Catalysed by 3-deoxy-D-manno-octulosonate 8-phosphate phosphatase (KDO 8-P phosphatase): G7051_16425.
(4) 3-Deoxy-D-manno-octulosonate => CMP-3-deoxy-D-manno-octulosonate. CTP + 3-Deoxy-D-manno-octulosonate <=> Diphosphate + CMP-3-deoxy-D-manno-octulosonate (R03351, EC 2.7.7.38). Catalysed by 3-deoxy-manno-octulosonate cytidylyltransferase (CMP-KDO synthetase): kdsB (G7051_17265).

dTDP-L-Rha biosynthesis, Glc-1P => dTDP-L-Rha (module M00793, complete in this genome):
(1) D-Glucose 1-phosphate => dTDP-glucose. dTTP + D-Glucose 1-phosphate <=> Diphosphate + dTDP-glucose (R02328, EC 2.7.7.24). Catalysed by glucose-1-phosphate thymidylyltransferase: rfbA (G7051_07295), rfbA (G7051_16765).
(2) dTDP-glucose => dTDP-4-oxo-6-deoxy-D-glucose. dTDP-glucose <=> dTDP-4-oxo-6-deoxy-D-glucose + H2O (R06513, EC 4.2.1.46). Catalysed by dTDP-glucose 4,6-dehydratase: rfbB (G7051_07310), rfbB (G7051_16700).
(3) dTDP-4-oxo-6-deoxy-D-glucose <=> dTDP-4-dehydro-beta-L-rhamnose (R06514, EC 5.1.3.13). Catalysed by dTDP-4-dehydrorhamnose 3,5-epimerase: rfbC (G7051_07300), rfbC (G7051_16770).
(4) dTDP-4-dehydro-beta-L-rhamnose => dTDP-L-rhamnose. dTDP-L-rhamnose + NADP+ <=> dTDP-4-dehydro-beta-L-rhamnose + NADPH + H+ (R02777, EC 1.1.1.133). Catalysed by dTDP-4-dehydrorhamnose reductase: rfbD (G7051_03825), rfbD (G7051_07305).

UDP-L-FucNAc biosynthesis, UDP-GlcNAc => UDP-L-FucNAc (module M00923, complete in this genome):
(1) UDP-N-acetyl-alpha-D-glucosamine => UDP-2-acetamido-2,6-dideoxy-beta-L-arabino-hexos-4-ulose. UDP-N-acetyl-alpha-D-glucosamine <=> UDP-2-acetamido-2,6-dideoxy-beta-L-arabino-hexos-4-ulose + H2O (R09697, EC 4.2.1.115). Catalysed by UDP-N-acetylglucosamine 4,6-dehydratase: G7051_07320.
(2) UDP-2-acetamido-2,6-dideoxy-beta-L-arabino-hexos-4-ulose <=> UDP-2-acetamido-2,6-dideoxy-beta-L-lyxo-4-hexulose (R12553, EC 1.1.1.367). Catalysed by UDP-2-acetamido-2,6-beta-L-arabino-hexul-4-ose reductase: G7051_07330.
(3) UDP-2-acetamido-2,6-dideoxy-beta-L-lyxo-4-hexulose => UDP-2-acetamido-2,6-dideoxy-beta-L-talose. UDP-2-acetamido-2,6-dideoxy-beta-L-lyxo-4-hexulose + NADPH + H+ <=> UDP-2-acetamido-2,6-dideoxy-beta-L-talose + NADP+ (R12552, EC 1.1.1.367). Catalysed by UDP-2-acetamido-2,6-beta-L-arabino-hexul-4-ose reductase: G7051_07330.
(4) UDP-2-acetamido-2,6-dideoxy-beta-L-talose <=> UDP-N-acetyl-beta-L-fucosamine (R10676, EC 5.1.3.28). Catalysed by UDP-N-acetyl-L-fucosamine synthase: wecB (G7051_07335).

UDP-GalNAcA biosynthesis, UDP-GlcNAc => UDP-GalNAcA (module M01036, complete in this genome):
(1) UDP-N-acetyl-alpha-D-glucosamine => UDP-N-acetyl-2-amino-2-deoxy-D-glucuronate. UDP-N-acetyl-alpha-D-glucosamine + 2 NAD+ + H2O <=> UDP-N-acetyl-2-amino-2-deoxy-D-glucuronate + 2 NADH + 2 H+ (R00421, EC 1.1.1.136). Catalysed by UDP-N-acetyl-D-glucosamine/UDP-N-acetyl-D-galactosamine dehydrogenase: G7051_07350.
(2) UDP-N-acetyl-2-amino-2-deoxy-D-glucuronate <=> UDP-N-acetyl-D-galactosaminuronic acid (R08706, EC 5.1.3.45). Catalysed by UDP-N-acetylglucosamine/UDP-N-acetyl-alpha-D-glucosaminouronate 4-epimerase: G7051_07345.
(3) From the substrate of step 1: UDP-N-acetyl-alpha-D-glucosamine <=> UDP-N-acetyl-D-galactosamine (R00418, EC 5.1.3.7). Catalysed by UDP-N-acetylglucosamine/UDP-N-acetyl-alpha-D-glucosaminouronate 4-epimerase: G7051_07345.
(4) UDP-N-acetyl-D-galactosamine => UDP-N-acetyl-D-galactosaminuronic acid. UDP-N-acetyl-D-galactosamine + 2 NAD+ + H2O <=> UDP-N-acetyl-D-galactosaminuronic acid + 2 NADH + 2 H+ (R06894, EC 1.1.1.-). Catalysed by UDP-N-acetyl-D-glucosamine/UDP-N-acetyl-D-galactosamine dehydrogenase: G7051_07350.

GDP-L-Fuc biosynthesis, GDP-Man => GDP-L-Fuc (module M01016, complete in this genome):
(1) GDP-mannose => GDP-4-dehydro-6-deoxy-D-mannose. GDP-mannose <=> GDP-4-dehydro-6-deoxy-D-mannose + H2O (R00888, EC 4.2.1.47). Catalysed by GDPmannose 4,6-dehydratase: gmd (G7051_03520).
(2) GDP-4-dehydro-6-deoxy-D-mannose => GDP-L-fucose. GDP-L-fucose + NADP+ <=> GDP-4-dehydro-6-deoxy-D-mannose + NADPH + H+ (R05692, EC 1.1.1.271). Catalysed by GDP-L-fucose synthase: G7051_03515.

Further reactions:
  UDP-glucose => UDP-glucuronate. UDP-glucose + H2O + 2 NAD+ <=> UDP-glucuronate + 2 NADH + 2 H+ (R00286, EC 1.1.1.22). Catalysed by UDPglucose 6-dehydrogenase: G7051_07280, G7051_11025.
  D-Mannose 1-phosphate <=> GDP-mannose. GTP + D-Mannose 1-phosphate <=> Diphosphate + GDP-mannose (R00885, EC 2.7.7.13). Catalysed by mannose-1-phosphate guanylyltransferase: G7051_05945.

Modules complete in this genome:
  CMP-KDO biosynthesis, ribulose-5P => CMP-KDO (M00063)
  dTDP-L-Rha biosynthesis, Glc-1P => dTDP-L-Rha (M00793)
  UDP-L-FucNAc biosynthesis, UDP-GlcNAc => UDP-L-FucNAc (M00923)
  GDP-L-Fuc biosynthesis, GDP-Man => GDP-L-Fuc (M01016)
  UDP-GalNAcA biosynthesis, UDP-GlcNAc => UDP-GalNAcA (M01036)
